Glycerophospholipid metabolism in [Bacteroides] sp. CAG:927 (metagenomic species pangenome msp_0710)
Subsystem of Gut microbiome atlas model msp_0710, a genome-scale metabolic model of [Bacteroides] sp. CAG:927 (metagenomic species pangenome msp_0710). It holds 9 reactions.
The model file names no subsystems; reactions are grouped by the subsystem or pathway that their identifiers have in BiGG, VMH, KEGG or MetaCyc, so a group may be only a fragment of its pathway.

1. sn-Glycero-3-phosphocholine glycerophosphohydrolase, EC 3.1.4.2, 3.1.4.46
   H2O + Glycerophosphocholine → Glycerol-3-phosphate + Choline  (cytosol)

2. sn-Glycerol-3-phosphate:(acceptor) 2-oxidoreductase, EC 1.1.99.5
   FAD + Glycerol-3-phosphate ⇌ Glycerone-phosphate + FADH2  (cytosol)

3. sn-Glycerol-3-phosphate:NAD+ 2-oxidoreductase, EC 1.1.1.8, 1.1.1.94, 1.1.1.261
   NADH + H+ + Glycerone-phosphate → NAD + Glycerol-3-phosphate  (cytosol)

4. sn-Glycero-3-phosphoethanolamine glycerophosphohydrolase, EC 3.1.4.2, 3.1.4.46
   H2O + Glycerophosphoethanolamine → Glycerol-3-phosphate + Aminoethanol  (cytosol)

5. CTP:phosphatidate cytidyltransferase, EC 2.7.7.41
   CTP + 1,2-diacyl-sn-glycerol 3-phosphate ⇌ PPi + CDP-diacylglycerol  (cytosol)

6. Phosphatidylglycerophosphate phosphohydrolase, EC 3.1.3.27
   H2O + Phosphatidylglycerophosphate → Phosphate + H+ + Phosphatidylglycerol  (cytosol)

7. cardiolipin synthase, EC 2.7.8.-
   2 Phosphatidylglycerol ⇌ Glycerol + Cardiolipin  (cytosol)

8. Phsophatidyl-L-serine carboxy-lyase, EC 4.1.1.65
   H+ + ps_BS → CO2 + Phosphatidylethanolamine  (cytosol)

9. Phosphatidylethanolamine 1-acylhydrolase, EC 3.1.1.32
   H2O + Phosphatidylethanolamine → Carboxylic acid + H+ + L-1-Lysophosphatidylethanolamine  (cytosol)